Path2Models BMID000000142203: Galactose metabolism
Organism: Bacillus thuringiensis HD-771
10 reactions and 11 genes.
The model assigns no subsystems; reactions are grouped by the KEGG pathway of their KEGG reaction, so a group may be only a fragment of its pathway. Arrows are two-way because the pipeline did not curate directions.

1. alpha-D-Glucose 1-phosphate 1,6-phosphomutase (MNXR34277_i), EC 5.4.2.10, 5.4.2.2, 5.4.2.5, 5.4.2.6, 5.4.2.8
   alpha-D-glucose 6-phosphate(2-) ⇌ alpha-D-glucose 1-phosphate(2-)  (intracellular)
   Genes: BTG_24275

2. UTP:alpha-D-glucose-1-phosphate uridylyltransferase (MNXR37123_i), EC 2.7.7.9
   H(+) + diphosphate(3-) + UDP-D-glucose(2-) ⇌ H(+) + UTP (3-) + alpha-D-glucose 1-phosphate(2-)  (intracellular)
   Genes: BTG_22030 or BTG_24280

3. UTP:D-Tagatose 6-phosphate 1-phosphotransferase (MNXR59464_i), EC 2.7.1.11
   2 H(+) + D-tagatose 1,6-bisphosphate + UDP ⇌ UTP (3-) + D-tagatofuranose 6-phosphate(2-)  (intracellular)
   Genes: BTG_25865

4. ATP:D-tagatose-6-phosphate 1-phosphotransferase (MNXR4173_i), EC 2.7.1.11, 2.7.1.144, 2.7.1.145, 2.7.1.56
   H(+) + D-tagatose 1,6-bisphosphate + ADP ⇌ ATP + D-tagatofuranose 6-phosphate(2-)  (intracellular)
   Genes: BTG_25865

5. CTP:D-Tagatose 6-phosphate 1-phosphotransferase (MNXR59463_i), EC 2.7.1.11
   2 H(+) + D-tagatose 1,6-bisphosphate + CDP ⇌ CTP(3-) + D-tagatofuranose 6-phosphate(2-)  (intracellular)
   Genes: BTG_25865

6. ITP:D-Tagatose 6-phosphate 1-phosphotransferase (MNXR59465_i), EC 2.7.1.11
   2 H(+) + D-tagatose 1,6-bisphosphate + IDP ⇌ ITP(3-) + D-tagatofuranose 6-phosphate(2-)  (intracellular)
   Genes: BTG_25865

7. ATP:alpha-D-glucose 6-phosphotransferase (MNXR14890_i), EC 2.7.1.1, 2.7.1.2
   H(+) + alpha-D-glucose 6-phosphate(2-) + ADP ⇌ ATP + alpha-D-glucose  (intracellular)
   Genes: BTG_27815

8. alpha-D-Glucose 6-phosphate phosphohydrolase (MNXR14892_i), EC 3.1.3.9
   H2O + alpha-D-glucose 6-phosphate(2-) ⇌ phosphate + alpha-D-glucose  (intracellular)
   Genes: BTG_27815

9. sucrose glucohydrolase (MNXR55928_i), EC 3.2.1.10, 3.2.1.20, 3.2.1.26, 3.2.1.48
   sucrose + H2O ⇌ beta-D-fructofuranose + D-glucopyranose  (intracellular)
   Genes: BTG_19025 or BTG_29345

10. UDP-glucose 4-epimerase (MNXR55998_i), EC 5.1.3.2
   UDP-D-glucose(2-) ⇌ UDP-alpha-D-galactose  (intracellular)
   Genes: BTG_07615 or BTG_18635 or BTG_21125 or BTG_22065